Fatty acid elongation in Tolumonas auensis (strain DSM 9187 / TA4)
Subsystem of Path2Models BMID000000141974, a genome-scale metabolic model of Tolumonas auensis (strain DSM 9187 / TA4). It holds 1 reaction and 2 genes.
The model assigns no subsystems; reactions are grouped by the KEGG pathway of their KEGG reaction, so a group may be only a fragment of its pathway. Arrows are two-way because the pipeline did not curate directions.

1. Palmitoyl-CoA hydrolase (MNXR1988_i), EC 3.1.2.2, 3.1.2.22
   H2O + palmitoyl-CoA <=> H(+) + palmitate + CoA  (intracellular)
   Genes: Tola_2174 or Tola_0872
   KEGG R01274

Genes: Tola_2174, Tola_0872